44275.5 (emmamglass/PATHGENN): Steroid degradation
Organism: Leptospira interrogans serovar Copenhageni
3 reactions and 6 genes.
The model file names no subsystems; reactions are grouped by the subsystem or pathway that their identifiers have in BiGG, VMH, KEGG or MetaCyc, so a group may be only a fragment of its pathway.
Identifiers like lil:LA_3999 are KEGG genes, often of other species, which seem to stand in for this genome's matching genes.

1. Cholesterol:oxygen oxidoreductase (rxn01064_c), EC 1.1.3.6
   O2 + Cholesterol -> Cholestenone + H2O2  (cytosol)
   Genes: lil:LA_3999 or lil:LA_4009 or lic:LIC_13194 or lil:LA_3998

2. Cholesterol:Nad+ 3-Oxidoreductase (rxn16758_c), EC 1.1.1.145, 5.3.3.1
   NAD + Cholesterol <-> NADH + H+ + Cholestenone  (cytosol)
   Genes: mhad:B586_07090

3. 3-Hydroxy-9,10-Secoandrosta-1,3,5(10)-Triene-9,17-Dione,Fmnh2:Oxygen Oxidoreductase (rxn16660_c), EC 1.14.14.12
   3-HSA + FMNH2 + O2 -> 3,4-Dihydroxy-9,10-secoandrosta-1,3,5(10)-triene-9,17-dione + H2O + FMN  (cytosol)
   Genes: fre:Franean1_6241

Genes: lil:LA_3999, lil:LA_4009, lic:LIC_13194, lil:LA_3998, fre:Franean1_6241, mhad:B586_07090